Pathway: Lysine biosynthesis - Chlamydia muridarum Nigg3 CMUT3-5
KEGG pathway cmz00300
Organism: Chlamydia muridarum Nigg3 CMUT3-5 (Prokaryotes > Bacteria > Chlamydiota > Chlamydia)
Genes are placed on KEGG's reference pathway by orthology. The organism may not use every step.
Class: Metabolism > Amino acid metabolism

Lysine biosynthesis, DAP aminotransferase pathway, aspartate => lysine (module M00527, partly present):
Step 1: L-Aspartate => 4-Phospho-L-aspartate. ATP + L-Aspartate <=> ADP + 4-Phospho-L-aspartate (R00480, EC 2.7.2.4). Catalysed by aspartate kinase: TAC_03370.
Step 2: 4-Phospho-L-aspartate => L-Aspartate 4-semialdehyde. L-Aspartate 4-semialdehyde + Orthophosphate + NADP+ <=> 4-Phospho-L-aspartate + NADPH + H+ (R02291, EC 1.2.1.11). Catalysed by aspartate-semialdehyde dehydrogenase: TAC_03375.
Step 3: L-Aspartate 4-semialdehyde => (2S,4S)-4-Hydroxy-2,3,4,5-tetrahydrodipicolinate. L-Aspartate 4-semialdehyde + Pyruvate <=> (2S,4S)-4-Hydroxy-2,3,4,5-tetrahydrodipicolinate + H2O (R10147, EC 4.3.3.7). Catalysed by 4-hydroxy-tetrahydrodipicolinate synthase: TAC_03365.
Step 4: (2S,4S)-4-Hydroxy-2,3,4,5-tetrahydrodipicolinate => 2,3,4,5-Tetrahydrodipicolinate. 2,3,4,5-Tetrahydrodipicolinate + NAD+ + H2O <=> (2S,4S)-4-Hydroxy-2,3,4,5-tetrahydrodipicolinate + NADH + H+ (R04198, EC 1.17.1.8). Catalysed by 4-hydroxy-tetrahydrodipicolinate reductase: TAC_03380. Alternatively: 2,3,4,5-Tetrahydrodipicolinate + NADP+ + H2O <=> (2S,4S)-4-Hydroxy-2,3,4,5-tetrahydrodipicolinate + NADPH + H+ (R04199, EC 1.17.1.8). Catalysed by 4-hydroxy-tetrahydrodipicolinate reductase: TAC_03380.
Step 5: 2,3,4,5-Tetrahydrodipicolinate <=> LL-2,6-Diaminoheptanedioate. LL-2,6-Diaminoheptanedioate + 2-Oxoglutarate <=> 2,3,4,5-Tetrahydrodipicolinate + L-Glutamate + H2O (R07613, EC 2.6.1.83). Catalysed by LL-diaminopimelate aminotransferase: TAC_03520.
Step 6: LL-2,6-Diaminoheptanedioate <=> meso-2,6-Diaminoheptanedioate (R02735, EC 5.1.1.7). Catalysed by diaminopimelate epimerase: TAC_03755.
Step 7: meso-2,6-Diaminoheptanedioate => L-Lysine. Reaction R00451. No gene is listed for this step.

Further reactions:
  meso-2,6-Diaminoheptanedioate => UDP-N-acetylmuramoyl-L-alanyl-gamma-D-glutamyl-meso-2,6-diaminopimelate. ATP + UDP-N-acetylmuramoyl-L-alanyl-D-glutamate + meso-2,6-Diaminoheptanedioate <=> ADP + Orthophosphate + UDP-N-acetylmuramoyl-L-alanyl-gamma-D-glutamyl-meso-2,6-diaminopimelate (R02788, EC 6.3.2.13). Catalysed by UDP-N-acetylmuramoyl-L-alanyl-D-glutamate--2,6-diaminopimelate ligase: TAC_02850.
  UDP-N-acetylmuramoyl-L-alanyl-gamma-D-glutamyl-meso-2,6-diaminopimelate => UDP-N-acetylmuramoyl-L-alanyl-D-glutamyl-6-carboxy-L-lysyl-D-alanyl-D-alanine. ATP + UDP-N-acetylmuramoyl-L-alanyl-gamma-D-glutamyl-meso-2,6-diaminopimelate + D-Alanyl-D-alanine <=> ADP + Orthophosphate + UDP-N-acetylmuramoyl-L-alanyl-D-glutamyl-6-carboxy-L-lysyl-D-alanyl-D-alanine (R04617, EC 6.3.2.10). Catalysed by UDP-N-acetylmuramoyl-tripeptide--D-alanyl-D-alanine ligase: TAC_00735.
